output_orthofinder_from_CFT073 (PaulineGHG/aucomana): 6-hydroxymethyl-dihydropterin diphosphate biosynthesis I
Organism: an organism or community that the file does not name
3 reactions and 3 genes.

- GTP + H2O -> H+ + formate + 7,8-dihydroneopterin 3'-triphosphate in the cytosol. GTP cyclohydrolase I, encoded by LF82_0725.
- D-erythro-7,8-dihydroneopterin -> 6-(hydroxymethyl)-7,8-dihydropterin + glycolaldehyde in the cytosol. Dihydroneopterin aldolase, encoded by LF82_0722.
- 6-(hydroxymethyl)-7,8-dihydropterin + ATP -> H+ + (7,8-dihydropterin-6-yl)methyl diphosphate + AMP in the cytosol. 2-amino-4-hydroxy-6- hydroxymethyldihydropteridine pyrophosphokinase, encoded by LF82_0726.